# De Novo Triacylglycerol Biosynthesis TG(a-21:0/i-22:0/i-15:0) (SMP0038697, PW039601)

Organism: Homo sapiens
Category: Metabolic

## Description
A triglyceride (TG, triacylglycerol, TAG, or triacylglyceride) is an ester derived from glycerol and three fatty acids. Triglycerides are the main constituents of body fat in humans and other animals, as well as vegetable fat. They are also present in the blood to enable the bidirectional transference of adipose fat and blood glucose from the liver, and are a major component of human skin oils. (Wikipedia) De novo biosynthesis of triglycerides is also known as the phosphatidic acid pathway, and it is mainly associated with the liver and adipose tissue. All membrane-localized enzymes are coloured dark green in the image. First, dihydroxyacetone phosphate (or glycerone phosphate) from glycolysis is used by the cytosolic enzyme glycerol-3-phosphate dehydrogenase [NAD(+)] to synthesize sn-glycerol 3-phosphate. Second, the mitochondrial outer membrane enzyme glycerol-3-phosphate acyltransferase esterifies an acyl-group to the sn-1 position of sn-glycerol 3-phosphate to form 1-acyl-sn-glycerol 3-phosphate (lysophosphatidic acid or LPA). The next three steps are localized to the endoplasmic reticulum membrane. The enzyme 1-acyl-sn-glycerol-3-phosphate acyltransferase converts LPA into phosphatidic acid (1,2-diacyl-sn-glycerol 3-phosphate) by esterifying an acyl-group to the sn-2 position of the glycerol backbone. Next, magnesium-dependent phosphatidate phosphatase catalyzes the conversion of phosphatidic acid into diacylglycerol. Last, the enzyme diacylglycerol O-acyltransferase synthesizes triacylglycerol from diacylglycerol and a fatty acyl-CoA.

## Steps
1. NADH + Dihydroxyacetone phosphate + Hydrogen Ion => NAD + Glycerol 3-phosphate; catalysed by Glycerol-3-phosphate dehydrogenase [NAD(+)], cytoplasmic (GPD1)
2. Anteisoheneicosanoyl-CoA + Glycerol 3-phosphate => Coenzyme A + LPA(a-21:0/0:0); catalysed by Glycerol-3-phosphate acyltransferase 1, mitochondrial (GPAM)
3. Isodocosanoyl-CoA + LPA(a-21:0/0:0) => Coenzyme A + PA(a-21:0/i-22:0); catalysed by 1-acyl-sn-glycerol-3-phosphate acyltransferase alpha (AGPAT1)
4. Water + PA(a-21:0/i-22:0) => DG(a-21:0/i-22:0/0:0) + Phosphate; catalysed by Phosphatidate phosphatase LPIN1 (LPIN1)
5. Isopentadecanoyl-CoA + DG(a-21:0/i-22:0/0:0) => Coenzyme A + TG(a-21:0/i-22:0/i-15:0); catalysed by Diacylglycerol O-acyltransferase 1 (DGAT1)

## Linked pathways
Glycolysis via Dihydroxyacetone phosphate

## Proteins
Glycerol-3-phosphate acyltransferase 1, mitochondrial (GPAM, Q9HCL2); Glycerol-3-phosphate dehydrogenase [NAD(+)], cytoplasmic (GPD1, P21695); 1-acyl-sn-glycerol-3-phosphate acyltransferase alpha (AGPAT1, Q99943); Diacylglycerol O-acyltransferase 1 (DGAT1, O75907); Phosphatidate phosphatase LPIN1 (LPIN1, Q14693)

## Metabolites
Anteisoheneicosanoyl-CoA; Coenzyme A; DG(a-21:0/i-22:0/0:0); Dihydroxyacetone phosphate; Glycerol 3-phosphate; Hydrogen Ion; Isodocosanoyl-CoA; Isopentadecanoyl-CoA; LPA(a-21:0/0:0); NAD; NADH; PA(a-21:0/i-22:0); Phosphate; TG(a-21:0/i-22:0/i-15:0); Water

## References
PMID 18238778, PMID 21873652, PMID 16214399, PMID 8944226, PMID 24549054, PMID 7772607, PMID 14702039, PMID 17974005